AGORA2 Helicobacter pylori UM007, a genome-scale metabolic model of Helicobacter pylori UM007: subsystems with one or two reactions
Reactions are grouped by the subsystem they have in other AGORA2 strains.

- 2-Dehydro-3-deoxy-L-pentonate → 2,5-Dioxopentanoate + H2O in the cytoplasm. 2-Dehydro-3-deoxy-L-arabinonate hydro-lyase (EC 4.2.1.43), encoded by H266_RS0103830 or WP_024115741.1.
- L-gulono-1,4-lactone + H2O ⇌ L-gulonate + H+ in the cytoplasm. L-Gulono-1,4-lactone lactonohydrolase, encoded by WP_024115462.1.
Subsystem: Ascorbate and aldarate metabolism

- 2-Hydroxymuconate ⇌ 4-Oxalocrotonate in the cytoplasm. 4-oxalocrotonate tautomerase (EC 5.3.2.6), encoded by H266_RS0102350.
- 2-Carboxy-2,5-dihydro-5-oxofuran-2-acetate + H+ → 5-Oxo-4,5-dihydrofuran-2-acetate + CO2 in the cytoplasm. 4-carboxymuconolactone decarboxylase (EC 4.1.1.44), encoded by WP_024115301.1.
Subsystem: Benzoate degradation

- 2-Oxoglutarate + H+ + NADH ⇌ 2-hydroxyglutarate + NAD+ in the cytoplasm. 2-hydroxyglutarate dehydrogenase (EC 1.1.99.2), encoded by WP_024115245.1 or H266_RS0107330.
Subsystem: Butanoate metabolism

- ATP + Dimethylallyl diphosphate + H+ ⇌ Isopentenyladenosine-5-triphosphate + Diphosphate in the cytoplasm. 2-Isopentenyl-diphosphate:ATP delta2-isopentenyltransferase, encoded by H266_RS0102755 or WP_024115602.1.
- ADP + Dimethylallyl diphosphate + H+ ⇌ Isopnetenyladenosine-5-diphosphate + Diphosphate in the cytoplasm. 2-Isopentenyl-diphosphate:ADP delta2-isopentenyltransferase, encoded by WP_024115602.1 or H266_RS0102755.
Subsystem: Zeatin biosynthesis

- 3-hydroxypropanoyl-CoA(4-) ⇌ H2O + acryloyl-CoA(4-) in the cytoplasm. 3-Hydroxypropionyl-CoA hydro-lyase, encoded by H266_RS0107100 or WP_024116193.1.
Subsystem: Carbon fixation pathways in prokaryotes

- 4-hydroxybenzoate + H+ ⇌ CO2 + Phenol in the cytoplasm. 4 hydroxybenzoate carboxy lyase phenol forming, encoded by WP_024115820.1.
- Benzamide + H2O → benzoate + Ammonium in the cytoplasm. Acylamide aminohydrolase (EC 3.5.1.4), encoded by H266_RS0100610.
Subsystem: Aminobenzoate degradation

- Apigenin 7-O-beta-D-glucoside + UDP-apiose ⇌ Apigenin 7-O-[beta-D-apiosyl-(1->2)-beta-D-glucoside] + H+ + UDP in the cytoplasm. UDP-apiose:apigenin 7-O-beta-D-glucoside 2-O-beta-D-apiofuranosyltransferase, encoded by H266_RS0100545.
Subsystem: Plant polysaccharide degradation

- Acetyl-CoA + cortisol ⇌ CoA + Hydrocortisone acetate in the cytoplasm. Acetyl-CoA:cortisol O-acetyltransferase, encoded by WP_024115587.1.
Subsystem: Steroid metabolism

- Adenine + 5-Phospho-alpha-D-ribose 1-diphosphate → AMP + Diphosphate in the cytoplasm. Adenine Phosphoribosyltransferase (EC 2.4.2.7, 2.4.2.8), encoded by WP_024116263.1 or H266_RS0107570.
- Guanine + 5-Phospho-alpha-D-ribose 1-diphosphate → GMP + Diphosphate in the cytoplasm. Guanine Phosphoribosyltransferase (EC 2.4.2.22, 2.4.2.7, 2.4.2.8), encoded by H266_RS0102980.
Subsystem: Nucleotide salvage pathway

- Biuret + H2O ⇌ Allophanate + Ammonium in the cytoplasm. biuret amidohydrolase, encoded by H266_RS0106095 or WP_021307576.1.
- Biuret + H2O + H+ ⇌ CO2 + Ammonium + Urea in the cytoplasm. Biuret amidohydrolase, encoded by H266_RS0106095 or WP_021307576.1.
Subsystem: Atrazine degradation

- Benzamide [extracellular] ⇌ Benzamide [periplasm]. Benzamide diffusion extracellular to periplasm, no gene assigned.
Subsystem: Transport, extracellular

- (3S)-Citryl-CoA ⇌ Acetyl-CoA + H+ + Oxaloacetate in the cytoplasm. (3S)-citryl-CoA oxaloacetate-lyase (acetyl-CoA-forming), encoded by H266_RS0100605 or WP_033615779.1.
Subsystem: C5-branched dibasic acid metabolism

- 2 Ferrocytochrome C + Hydrogen peroxide + 2 H+ → 2 Ferricytochrome c + 2 H2O in the cytoplasm. Cytochrome c peroxidase (EC 1.11.1.5), encoded by WP_024115523.1.
- H2O + Diphosphate → H+ + 2 phosphate in the cytoplasm. Inorganic Diphosphatase (EC 3.6.1.1), encoded by WP_001047364.1 or H266_RS0108095.
Subsystem: Oxidative phosphorylation

- (R)-5-Diphosphomevalonate + ATP → ADP + CO2 + Isopentenyl diphosphate + phosphate in the cytoplasm. Diphosphomevalonate Decarboxylase, Cytosol, encoded by WP_024116319.1.
- Farnesyl diphosphate ⇌ alpha-Farnesene + Diphosphate in the cytoplasm. (2E,6E)-farnesyl-diphosphate diphosphate-lyase(alpha-farnesene-forming), encoded by H266_RS0101525 or WP_024115433.1.
Subsystem: Squalene and cholesterol synthesis

- L-Glutamyl-tRNA(Glu) + H+ + NADPH → L-Glutamate 1-semialdehyde + NADP+ + tRNA (Glu) in the cytoplasm. glutamyl-tRNA reductase (EC 1.2.1.70), encoded by H266_RS0100340 or WP_024115277.1.
- ATP + L-glutamate + tRNA (Glu) → AMP + L-Glutamyl-tRNA(Glu) + Diphosphate in the cytoplasm. Glutamyl-tRNA synthetase (EC 6.1.1.17), encoded by H266_RS0105045.
Subsystem: tRNA Charging

- glycolate + O2 → glyoxylate + Hydrogen peroxide in the cytoplasm. Glycolate oxidase (EC 1.1.3.15), encoded by H266_RS0105875.
- O2 + (S)-2-Hydroxy acid ⇌ 2-Oxocarboxylate + Hydrogen peroxide in the cytoplasm. (S)-2-Hydroxy-acid:oxygen 2-oxidoreductase, encoded by H266_RS0105875.
Subsystem: Glyoxylate and dicarboxylate metabolism

- H2O + NAD+ + trans-Citral ⇌ Geranic acid + 2 H+ + NADH in the cytoplasm. geranial:NAD+ oxidoreductase, encoded by WP_024116298.1 or H266_RS0107830.
Subsystem: Geraniol degradation

- H2O + sphingomyelin betaine → choline phosphate(1-) + N-acylsphingosine + H+ in the cytoplasm. Sphingomyelin Phosphodiesterase (EC 3.1.4.12), encoded by H266_RS0106240 or WP_024116074.1.
Subsystem: Sphingolipid metabolism

- H2O + selenomethionine ⇌ 2-Oxobutanoate + Methaneselenol + Ammonium in the cytoplasm. Cystathionine Gamma-Lyase (EC 4.4.1.1), encoded by 1287063.3.1238.peg.
- Selenohomocysteine + L-serine → H2O + Selenocystathionine in the cytoplasm. Selanocystathionine Beta-Synthase (EC 4.2.1.22), encoded by H266_RS0106255.
Subsystem: Selenoamino acid metabolism

- H2O + Indole-3-acetamide → indole-3-acetate + Ammonium in the cytoplasm. iad[c] amidohydrolase (EC 3.5.1.4), encoded by H266_RS0100610.
- 4-Imidazolone-5-propanoate + H2O → N-Formimidoyl-L-glutamate + H+ in the cytoplasm. Imidazolonepropionase (EC 3.5.2.7), encoded by WP_024116142.1 or H266_RS0106760.
Subsystem: Histidine metabolism

- L-cysteate(1-) + H+ → CO2 + Taurine in the cytoplasm. 3-Sulfoalanine Carboxy-Lyase (EC 4.1.1.15, 4.1.1.29), encoded by speA or H266_RS0100250.
- L-arginine + Taurine ⇌ Ornithine + Taurocyamine in the cytoplasm. L-arginine:taurine amidinotransferase, encoded by H266_RS0101710 or WP_024115464.1.
Subsystem: Taurine and hypotaurine metabolism

- Protein serine ⇌ [Protein]-D-serine in the cytoplasm. [Protein]-L-serine epimerase, encoded by WP_024116275.1 or H266_RS0107680.
- ATP + Protein histidine → ADP + H+ + Protein N-pros-phosphohistidine in the cytoplasm. ATP:protein-L-histidine N(pi)-phosphotransferase, encoded by WP_024115999.1 or H266_RS0105740.
Subsystem: Histone phosphorylation

- cis-2-Methyl-5-isopropylhexa-2,5-dienal + H2O + NAD+ ⇌ cis-2-Methyl-5-isopropylhexa-2,5-dienoic acid + 2 H+ + NADH in the cytoplasm. cis-2-Methyl-5-isopropylhexa-2,5-dienal dehydrogenase, encoded by H266_RS0107830 or WP_024116298.1.
- H2O + NAD+ + trans-2-Methyl-5-isopropylhexa-2,5-dienal ⇌ 2 H+ + NADH + trans-2-Methyl-5-isopropylhexa-2,5-dienoic acid in the cytoplasm. trans-2-Methyl-5-isopropylhexa-2,5-dienal dehydrogenase, encoded by WP_024116298.1 or H266_RS0107830.
Subsystem: Limonene and pinene degradation

- 2-Methylnaphthalene + Fumarate → Naphthyl-2-methyl-succinic acid in the cytoplasm. Spore photoproduct lyase (EC 4.1.99.-), encoded by WP_000601466.1.
Subsystem: Naphthalene degradation

- (Z)-Phenylacetaldehyde oxime ⇌ Benzyl cyanide + H2O in the cytoplasm. (Z)-phenylacetaldehyde-oxime hydro-lyase, encoded by WP_024115541.1 or H266_RS0102265.
Subsystem: Cyanoamino acid metabolism

- 2 Sucrose ⇌ 1F-beta-D-Fructosylsucrose + D-glucose in the cytoplasm. Sucrose:sucrose 1F-beta-D-fructosyltransferase, encoded by WP_024115634.1.
Subsystem: Starch and sucrose metabolism

- S-Adenosyl-L-methionine + Phospholipid olefinic fatty acid ⇌ S-Adenosyl-L-homocysteine + H+ + Phospholipid methylene fatty acid in the cytoplasm. S-Adenosyl-L-methionine:unsaturated-phospholipid methyltransferase, encoded by H266_RS0101770.
Subsystem: Isoquinoline alkaloid biosynthesis

- H2O + Peptide-L-methionine + Oxidized thioredoxin ⇌ Peptide-L-methionine (R)-S-oxide + Reduced thioredoxin in the cytoplasm. Peptide-methionine thioredoxin-disulfide S-oxidoreductase, encoded by H266_RS0106120.
Subsystem: Others

- N-[(R)-pantothenoyl]-L-cysteinate + ATP ⇌ N-((R)-4-Phosphopantothenoyl)-L-cysteine + ADP + H+ in the cytoplasm. ATP:Pantothenate 4-Phosphotransferase (EC 2.7.1.33), encoded by WP_024116163.1 or WP_025455411.1.
Subsystem: CoA catabolism

- NAD+ + 5beta-cholestane-3alpha,7alpha,26-triol ⇌ H+ + NADH + 3alpha,7alpha-dihydroxy-5beta-cholestan-26-al in the cytoplasm. Alcohol Dehydrogenase Bile Acid Biosynthesis, encoded by H266_RS0107120.
Subsystem: Bile acid synthesis